Gut microbiome atlas model msp_0214: Benzoate degradation
Organism: Alistipes sp. CAG:268 (metagenomic species pangenome msp_0214)
6 reactions.
The model file names no subsystems; reactions are grouped by the subsystem or pathway that their identifiers have in BiGG, VMH, KEGG or MetaCyc, so a group may be only a fragment of its pathway.

1. 4-Hydroxy-4-carboxymethyl-2-oxoglutarate pyruvate-lyase (rxn00255), EC 4.1.3.17
   4-Carboxy-4-hydroxy-2-oxoadipate → Pyruvate + Oxaloacetate  (cytosol)

2. 4-Hydroxy-4-methyl-2-oxoglutarate pyruvate-lyase (rxn00004), EC 4.1.3.17
   2 Pyruvate → Parapyruvate  (cytosol)

3. 4-Carboxymuconolactone carboxy-lyase (rxn02483), EC 4.1.1.44
   H+ + 4-Carboxymuconolactone ⇌ CO2 + 3-oxoadipate-enol-lactone  (cytosol)

4. 4-Carboxymethylbut-3-en-4-olide enol-lactonohydrolase (rxn02144), EC 3.1.1.24
   H2O + 3-oxoadipate-enol-lactone → H+ + 3-Oxoadipate  (cytosol)

5. 2-Hydroxy-2-hydropyrone-4,6-dicarboxylate:NAD+ 6-oxidoreductase (rxn02981), EC 1.2.1.45
   NAD + 2-Hydroxy-2-hydropyrone-4,6-dicarboxylate → NADH + H+ + 2-Pyrone-4,6-dicarboxylate  (cytosol)

6. 2-Hydroxy-2-hydropyrone-4,6-dicarboxylate:NADP+ 6-oxidoreductase (rxn02982), EC 1.2.1.45
   NADP + 2-Hydroxy-2-hydropyrone-4,6-dicarboxylate ⇌ NADPH + H+ + 2-Pyrone-4,6-dicarboxylate  (cytosol)